One subsystem of blankName (saracardoso/Metabolic_Models), a genome-scale metabolic model of Homo sapiens: 75 reactions and 53 genes.

reaction | equation | compartment | EC | gene rule | PMID
MAR02472 | H+ + linolenoyl-CoA + NADPH + O2 → (6Z,9Z,12Z,15Z)-octadecatetraenoyl-CoA + 2 H2O + NADP+ | cytosol | 1.14.19.- | FADS2 or FADS1 or FADS3 | - Closed in the default model.
MAR02475 | (6Z,9Z,12Z,15Z)-octadecatetraenoyl-CoA + H+ + malonyl-CoA → 3-keto-eicosa-8,11,14,17-all-cis-tetraenoyl-CoA + CO2 + CoA | cytosol | 2.3.1.199 | ELOVL5 or ELOVL1 or ELOVL4 or ELOVL3 or ELOVL7 or ELOVL6 or ELOVL2 | 10970790, 10970790
MAR02478 | 3-keto-eicosa-8,11,14,17-all-cis-tetraenoyl-CoA + H+ + NADPH → 3(S)-hydroxy-all-cis-8,11,14,17-eicosatetraenoyl-CoA + NADP+ | cytosol | 1.1.1.330 | HSD17B12 | 10970790, 10970790
MAR02480 | 3(S)-hydroxy-all-cis-8,11,14,17-eicosatetraenoyl-CoA → eicosa-(2E,8Z,11Z,14Z,17Z)-pentaenoyl-CoA + H2O | cytosol | 4.2.1.134 | HACD3 or HIGD2A or HACD1 or HACD4 or HACD2 | 10970790, 10970790
MAR02482 | eicosa-(2E,8Z,11Z,14Z,17Z)-pentaenoyl-CoA + H+ + NADPH → (8Z,11Z,14Z,17Z)-eicosatetraenoyl-CoA + NADP+ | cytosol | 1.3.1.93 | TECR or TECRL | 10970790, 10970790
MAR02484 | (8Z,11Z,14Z,17Z)-eicosatetraenoyl-CoA + H+ + NADPH + O2 → (5Z,8Z,11Z,14Z,17Z)-eicosapentaenoyl-CoA + 2 H2O + NADP+ | cytosol | 1.14.19.- | FADS2 or FADS1 or FADS3 | - Closed in the default model.
MAR02486 | (5Z,8Z,11Z,14Z,17Z)-eicosapentaenoyl-CoA + H+ + malonyl-CoA → 3-oxo-docosa-7,10,13,16,19-all-cis-pentaenoyl-CoA + CO2 + CoA | cytosol | 2.3.1.199 | ELOVL5 or ELOVL1 or ELOVL4 or ELOVL3 or ELOVL7 or ELOVL6 or ELOVL2 | 10970790, 10970790
MAR02489 | 3-oxo-docosa-7,10,13,16,19-all-cis-pentaenoyl-CoA + H+ + NADPH → 3(S)-hydroxy-docosa-7,10,13,16,19-all-cis-pentaenoyl-CoA + NADP+ | cytosol | 1.1.1.330 | HSD17B12 | 10970790, 10970790
MAR02491 | 3(S)-hydroxy-docosa-7,10,13,16,19-all-cis-pentaenoyl-CoA → 2-trans-7,10,13,16,19-all-cis-docosahexaenoyl-CoA + H2O | cytosol | 4.2.1.134 | HACD3 or HIGD2A or HACD1 or HACD4 or HACD2 | 10970790, 10970790
MAR02493 | 2-trans-7,10,13,16,19-all-cis-docosahexaenoyl-CoA + H+ + NADPH → (7Z,10Z,13Z,16Z,19Z)-docosapentaenoyl-CoA + NADP+ | cytosol | 1.3.1.93 | TECR or TECRL | 10970790, 10970790
MAR02495 | (7Z,10Z,13Z,16Z,19Z)-docosapentaenoyl-CoA + H+ + NADPH + O2 → (4Z,7Z,10Z,13Z,16Z,19Z)-docosahexaenoyl-CoA + 2 H2O + NADP+ | cytosol | - | - | - Closed in the default model.
MAR02497 | (7Z,10Z,13Z,16Z,19Z)-docosapentaenoyl-CoA + H+ + malonyl-CoA → 3-oxo-tetracosa-9,12,15,18,21-all-cis-pentaenoyl-CoA + CO2 + CoA | cytosol | 2.3.1.199 | ELOVL5 or ELOVL1 or ELOVL4 or ELOVL3 or ELOVL7 or ELOVL6 or ELOVL2 | 10970790, 10970790 Closed in the default model.
MAR02499 | 3-oxo-tetracosa-9,12,15,18,21-all-cis-pentaenoyl-CoA + H+ + NADPH → 3(S)-hydroxy-tetracosa-9,12,15,18,21-all-cis-pentaenoyl-CoA + NADP+ | cytosol | 1.1.1.330 | HSD17B12 | 10970790, 10970790
MAR02501 | 3(S)-hydroxy-tetracosa-9,12,15,18,21-all-cis-pentaenoyl-CoA → 2-trans-9,12,15,18,21-all-cis-tetracosahexaenoyl-CoA + H2O | cytosol | 4.2.1.134 | HACD3 or HIGD2A or HACD1 or HACD4 or HACD2 | 10970790, 10970790
MAR02503 | 2-trans-9,12,15,18,21-all-cis-tetracosahexaenoyl-CoA + H+ + NADPH → (9Z,12Z,15Z,18Z,21Z)-tetracosapentaenoyl-CoA + NADP+ | cytosol | 1.3.1.93 | TECR or TECRL | 10970790, 10970790
MAR02505 | (9Z,12Z,15Z,18Z,21Z)-tetracosapentaenoyl-CoA + H+ + NADH + O2 → (6Z,9Z,12Z,15Z,18Z,21Z)-tetracosahexaenoyl-CoA + 2 H2O + NAD+ | cytosol | 1.14.19.3 | FADS2 or FADS1 or FADS3 | - Closed in the default model.
MAR02515 | (8Z,11Z,14Z,17Z)-eicosatetraenoyl-CoA + H+ + malonyl-CoA → 3-oxo-docosa-10,13,16,19-all-cis-tetraenoyl-CoA + CO2 + CoA | cytosol | 2.3.1.199 | ELOVL5 or ELOVL1 or ELOVL4 or ELOVL3 or ELOVL7 or ELOVL6 or ELOVL2 | 10970790, 10970790
MAR02516 | 3-oxo-docosa-10,13,16,19-all-cis-tetraenoyl-CoA + H+ + NADPH → 3(S)-hydroxy-docosa-10,13,16,19-all-cis-tetraenoyl-CoA + NADP+ | cytosol | 1.1.1.330 | HSD17B12 | 10970790, 10970790
MAR02518 | 3(S)-hydroxy-docosa-10,13,16,19-all-cis-tetraenoyl-CoA → H2O + trans,cis,cis,cis,cis-2,10,13,16,19-docosapentaenoyl-CoA | cytosol | 4.2.1.134 | HACD3 or HIGD2A or HACD1 or HACD4 or HACD2 | 10970790, 10970790
MAR02520 | H+ + NADPH + trans,cis,cis,cis,cis-2,10,13,16,19-docosapentaenoyl-CoA → 10,13,16,19-docosatetraenoyl-CoA + NADP+ | cytosol | 1.3.1.93 | TECR or TECRL | 10970790, 10970790
MAR02522 | 10,13,16,19-docosatetraenoyl-CoA + H+ + malonyl-CoA → 3-oxo-tetracosa-12,15,18,21-all-cis-tetraenoyl-CoA + CO2 + CoA | cytosol | 2.3.1.199 | ELOVL5 or ELOVL1 or ELOVL4 or ELOVL3 or ELOVL7 or ELOVL6 or ELOVL2 | 10970790, 10970790
MAR02524 | 3-oxo-tetracosa-12,15,18,21-all-cis-tetraenoyl-CoA + H+ + NADPH → 3(S)-hydroxy-tetracosa-12,15,18,21-all-cis-tetraenoyl-CoA + NADP+ | cytosol | 1.1.1.330 | HSD17B12 | 10970790, 10970790
MAR02526 | 3(S)-hydroxy-tetracosa-12,15,18,21-all-cis-tetraenoyl-CoA → H2O + trans,cis,cis,cis,cis-2,12,15,18,21-tetracosapentaenoyl-CoA | cytosol | 4.2.1.134 | HACD3 or HIGD2A or HACD1 or HACD4 or HACD2 | 10970790, 10970790
MAR02528 | H+ + NADPH + trans,cis,cis,cis,cis-2,12,15,18,21-tetracosapentaenoyl-CoA → 12,15,18,21-tetracosatetraenoyl-CoA + NADP+ | cytosol | 1.3.1.93 | TECR or TECRL | 10970790, 10970790
MAR02510 | (6Z,9Z,12Z,15Z,18Z,21Z)-tetracosahexaenoyl-CoA + O2 → delta2-THA-CoA + H2O2 | peroxisome | 1.3.3.6 | ACOX3 or ACOX1 | 11734209, 11734209
MAR02511 | delta2-THA-CoA + H2O → 3-hydroxy-THA-CoA | peroxisome | 4.2.1.17 | HADHA and EHHADH and ECI1 and ECI2 | 11734209, 11734209
MAR02512 | 3-hydroxy-THA-CoA + NAD+ → 3-keto-THA-CoA + H+ + NADH | peroxisome | 1.1.1.35, 1.1.1.211 | ACAA1 and EHHADH and HSD17B4 | 11734209, 11734209
MAR02513 | 3-keto-THA-CoA + CoA → (4Z,7Z,10Z,13Z,16Z,19Z)-docosahexaenoyl-CoA + acetyl-CoA | peroxisome | 2.3.1.16 | ACAA1 and MYO5B | 11734209, 11734209
MAR02530 | H+ + linolenoyl-CoA + malonyl-CoA → 3-oxoeicosa-cis,cis,cis-11,14,17-trienoyl-CoA + CO2 + CoA | cytosol | 2.3.1.199 | ELOVL5 or ELOVL1 or ELOVL4 or ELOVL3 or ELOVL7 or ELOVL6 or ELOVL2 | 10970790, 10970790
MAR02533 | 3-oxoeicosa-cis,cis,cis-11,14,17-trienoyl-CoA + H+ + NADPH → (3S)-hydroxy-eicosa-cis,cis,cis-11,14,17-trienoyl-CoA + NADP+ | cytosol | 1.1.1.330 | HSD17B12 | 10970790, 10970790
MAR02535 | (3S)-hydroxy-eicosa-cis,cis,cis-11,14,17-trienoyl-CoA → H2O + trans,cis,cis,cis-2,11,14,17-eicosatetraenoyl-CoA | cytosol | 4.2.1.134 | HACD3 or HIGD2A or HACD1 or HACD4 or HACD2 | 10970790, 10970790
MAR02537 | H+ + NADPH + trans,cis,cis,cis-2,11,14,17-eicosatetraenoyl-CoA → (11Z,14Z,17Z)-eicosatrienoyl-CoA + NADP+ | cytosol | 1.3.1.93 | TECR or TECRL | 10970790, 10970790
MAR02540 | (11Z,14Z,17Z)-eicosatrienoyl-CoA + H+ + malonyl-CoA → 3-oxo-docosa-13,16,19-all-cis-trienoyl-CoA + CO2 + CoA | cytosol | 2.3.1.199 | ELOVL5 or ELOVL1 or ELOVL4 or ELOVL3 or ELOVL7 or ELOVL6 or ELOVL2 | 10970790, 10970790
MAR02541 | 3-oxo-docosa-13,16,19-all-cis-trienoyl-CoA + H+ + NADPH → 3(S)-hydroxy-docosa-13,16,19-all-cis-trienoyl-CoA + NADP+ | cytosol | 1.1.1.330 | HSD17B12 | 10970790, 10970790
MAR02542 | 3(S)-hydroxy-docosa-13,16,19-all-cis-trienoyl-CoA → H2O + trans,cis,cis,cis-2,13,16,19-docosatetraenoyl-CoA | cytosol | 4.2.1.134 | HACD3 or HIGD2A or HACD1 or HACD4 or HACD2 | 10970790, 10970790
MAR02543 | H+ + NADPH + trans,cis,cis,cis-2,13,16,19-docosatetraenoyl-CoA → 13,16,19-docosatrienoyl-CoA + NADP+ | cytosol | 1.3.1.93 | TECR or TECRL | 10970790, 10970790
MAR02544 | EPA + O2 → 5(S)-HpEPE | cytosol | 1.13.11.34 | ALOX5 | 10617998
MAR02545 | 5(S)-HEPE + H2O ⇌ 5(S)-HpEPE + 2 H+ | cytosol | - | - | 6330066
MAR02549 | 5(S)-HpEPE ⇌ H2O + leukotriene A5 | cytosol | - | - | 8847485
MAR02550 | H2O + leukotriene A5 → 5,12-dihydroxy-(6E)-LTB5 | cytosol | - | - | 8847485
MAR02551 | H2O + leukotriene A5 ⇌ leukotriene B5 | cytosol | 3.3.2.6 | LTA4H | 6330066, 6096400
MAR02553 | H+ + leukotriene B5 + NADPH + O2 → 20-hydroxy-LTB5 + H2O + NADP+ | cytosol | 1.14.13.30 | CYP4F11 or CYP4F22 or CYP4F2 or CYP4F8 or CYP4F3 | 8847485
MAR02552 | GSH + leukotriene A5 ⇌ leukotriene C5 | cytosol | 4.4.1.20 | LTC4S | 6096400, 6330066
MAR02556 | H2O + leukotriene C5 ⇌ glutamate + leukotriene D5 | cytosol | 2.3.2.2 | GGT5 or GGT1 or GGTLC2 or GGT7 or GGT2P or GGT6 or GGTLC3 | 6096400, 6330066
MAR02546 | 5(S)-HEPE + NADP+ ⇌ 5-oxo-EPE + H+ + NADPH | cytosol | 1.1.1.184 | DHRS4 or CBR1 or CBR3 | 8847485
MAR02548 | 5(S)-HEPE + NADP+ ⇌ 5-oxo-EPE + H+ + NADPH | peroxisome | 1.1.1.184 | DHRS4 or CBR1 or CBR3 | 8847485
MAR02555 | H+ + leukotriene B5 + NADPH + O2 → 20-hydroxy-LTB5 + H2O + NADP+ | endoplasmic reticulum | 1.14.13.30 | CYP4F11 or CYP4F22 or CYP4F2 or CYP4F8 or CYP4F3 | 8847485
MAR02557 | EPA + O2 → 15(R)-HpEPE | cytosol | 1.14.99.1 | PTGS2 or PTGS1 | 11034610
MAR02558 | 15(R)-HpEPE → 15(S)-HpEPE | cytosol | - | - | - Closed in the default model.
MAR02560 | 15(R)-HEPE + H2O ⇌ 15(R)-HpEPE + 2 H+ | cytosol | - | - | -
MAR02559 | 15(S)-HEPE + H2O → 15(S)-HpEPE + 2 H+ | cytosol | - | - | 11034610 Closed in the default model.
MAR02561 | 15(R)-HEPE + O2 → 5(S),6(S)-epoxy-15(R)-HEPE + H2O | cytosol | 1.13.11.34 | ALOX5 | -
MAR02562 | 5(S),6(S)-epoxy-15(R)-HEPE + H2O → 15-epi-lipoxin B5 | cytosol | 3.3.2.9, 3.3.2.10 | EPHX2 or EPHX1 | 11034610
MAR02563 | 5(S),6(S)-epoxy-15(R)-HEPE + H2O → 15-epi-lipoxin A5 | cytosol | 3.3.2.9, 3.3.2.10 | EPHX2 or EPHX1 | 11034610
MAR02565 | EPA + O2 → 5(S)-HpEPE | nucleus | 1.13.11.34 | ALOX5 | 10617998
MAR02566 | EPA + O2 → 15(R)-HpEPE | nucleus | 1.14.99.1 | PTGS2 or PTGS1 | 11034610
MAR02567 | 15(R)-HEPE + H2O ⇌ 15(R)-HpEPE + 2 H+ | nucleus | - | - | -
MAR02568 | 15(R)-HEPE + O2 → 5(S),6(S)-epoxy-15(R)-HEPE + H2O | nucleus | 1.13.11.34 | ALOX5 | 11034610
MAR02570 | EPA + O2 → 15(R)-HpEPE | endoplasmic reticulum | 1.14.99.1 | PTGS2 or PTGS1 | 11034610
MAR02571 | 15(R)-HEPE + H2O ⇌ 15(R)-HpEPE + 2 H+ | endoplasmic reticulum | - | - | -
MAR02572 | 15(R)-HEPE + O2 → 5(S),6(S)-epoxy-15(R)-HEPE + H2O | endoplasmic reticulum | 1.13.11.34 | ALOX5 | 11034610
MAR02573 | 5(S),6(S)-epoxy-15(R)-HEPE + H2O → 15-epi-lipoxin A5 | endoplasmic reticulum | 3.3.2.9, 3.3.2.10 | EPHX2 or EPHX1 | 11034610
MAR02574 | 5(S),6(S)-epoxy-15(R)-HEPE + H2O → 15-epi-lipoxin B5 | endoplasmic reticulum | 3.3.2.9, 3.3.2.10 | EPHX2 or EPHX1 | 11034610
MAR02576 | EPA + O2 → 15(R)-HpEPE | peroxisome | 1.14.99.1 | PTGS2 or PTGS1 | 11034610
MAR02577 | 15(R)-HEPE + H2O ⇌ 15(R)-HpEPE + 2 H+ | peroxisome | - | - | -
MAR02578 | 15(R)-HEPE + O2 → 5(S),6(S)-epoxy-15(R)-HEPE + H2O | peroxisome | 1.13.11.34 | ALOX5 | -
MAR02579 | 5(S),6(S)-epoxy-15(R)-HEPE + H2O → 15-epi-lipoxin A5 | peroxisome | 3.3.2.9, 3.3.2.10 | EPHX2 or EPHX1 | 11034610
MAR02580 | 5(S),6(S)-epoxy-15(R)-HEPE + H2O → 15-epi-lipoxin B5 | peroxisome | 3.3.2.9, 3.3.2.10 | EPHX2 or EPHX1 | 11034610
MAR02581 | EPA + H+ + NADPH + 2 O2 → H2O + NADP+ + PGH3 | cytosol | 1.14.99.1 | PTGS2 or PTGS1 or TBCB | - Closed in the default model.
MAR02583 | PGH3 → prostaglandin E3 | cytosol | 5.3.99.3 | PTGES3 or PTGES2 or PTGES | 12234478 Closed in the default model.
MAR02582 | EPA + H+ + NADPH + 2 O2 → H2O + NADP+ + PGH3 | nucleus | 1.14.99.1 | PTGS2 or PTGS1 or TBCB | - Closed in the default model.
MAR02584 | PGH3 → prostaglandin E3 | nucleus | 5.3.99.3 | PTGES3 or PTGES2 or PTGES | 12234478 Closed in the default model.
MAR02586 | (18R)-HEPE + O2 → 5,6-epoxy,(18R)-HEPE + H2O | cytosol | 1.13.11.34 | ALOX5 | -
MAR02587 | 5,12,18R-TriHEPE ⇌ 5,6-epoxy,(18R)-HEPE + H2O | cytosol | - | - | 11034610
MAR02588 | (18R)-hydroxy-(5Z,8Z,11Z,14Z,16E)-eicosapentaenoic acid + O2 ⇌ 5,6-epoxy,(18R)-HEPE + H2O | cytosol | 1.13.11.34 | ALOX5 | 11034610

Genes: FADS2, FADS1, FADS3, ELOVL5, ELOVL1, ELOVL4, ELOVL3, ELOVL7, ELOVL6, ELOVL2, HSD17B12, HACD3, HIGD2A, HACD1, HACD4, HACD2, TECR, TECRL, ACOX3, ACOX1, HADHA, EHHADH, ECI1, ECI2, ACAA1, HSD17B4, MYO5B, ALOX5, DHRS4, CBR1, CBR3, LTA4H, LTC4S, CYP4F11, CYP4F22, CYP4F2, CYP4F8, CYP4F3, GGT5, GGT1, GGTLC2, GGT7, GGT2P, GGT6, GGTLC3, PTGS2, PTGS1, EPHX2, EPHX1, TBCB, PTGES3, PTGES2, PTGES

Subsystem: Omega-3 fatty acid metabolism